Pathway: Biosynthesis of secondary metabolites - Haliaeetus albicilla (white-tailed eagle) (part 2 of 2)
KEGG pathway hald01110
Organism: Haliaeetus albicilla (white-tailed eagle) (Eukaryotes > Animals > Birds > Accipitriformes)
Derived from the reference map by orthology, which does not show that the pathway is active here.

[Further reactions]
* Phosphatidylcholine <=> (9Z,12Z,15Z)-Octadecatrienoic acid. Phosphatidylcholine + H2O <=> 1-Acyl-sn-glycero-3-phosphocholine + (9Z,12Z,15Z)-Octadecatrienoic acid (R07859, EC 3.1.1.4). Catalysed by secretory phospholipase A2: PLA2G10 (104311212), PLA2G12A (104312224), PLA2G12B (104317620), 104318192, 104318193, PLA2G1B (104320186), 104321749; cytosolic phospholipase A2: PLA2G4F (104313731), 104316392, PLA2G4A (104317399), PLA2G4B (104318325), 104320106, 104324072, 104324073, 104325161; calcium-independent phospholipase A2: PLA2G6 (104325619).
* Phosphatidylethanolamine <=> 1,2-Diacyl-sn-glycerol. Phosphatidylethanolamine + H2O <=> 1,2-Diacyl-sn-glycerol + Ethanolamine phosphate (R02052, EC 3.1.4.62). Catalysed by sphingomyelin synthase / ceramide phosphoethanolamine synthase / phosphatidylethanolamine phospholipase C: SGMS2 (104311671), SGMS1 (104314626); ceramide phosphoethanolamine synthase / phosphatidylethanolamine phospholipase C: SAMD8 (104314464).
* Phosphatidylethanolamine <=> Phosphatidyl-N-methylethanolamine. S-Adenosyl-L-methionine + Phosphatidylethanolamine <=> S-Adenosyl-L-homocysteine + Phosphatidyl-N-methylethanolamine (R02056, EC 2.1.1.17). Catalysed by phosphatidylethanolamine/phosphatidyl-N-methylethanolamine N-methyltransferase: PEMT (104318789).
* Phosphatidyl-N-methylethanolamine <=> Phosphatidyl-N-dimethylethanolamine. S-Adenosyl-L-methionine + Phosphatidyl-N-methylethanolamine <=> S-Adenosyl-L-homocysteine + Phosphatidyl-N-dimethylethanolamine (R03424, EC 2.1.1.71). Catalysed by phosphatidylethanolamine/phosphatidyl-N-methylethanolamine N-methyltransferase: PEMT.
* Phosphatidyl-N-dimethylethanolamine <=> Phosphatidylcholine. S-Adenosyl-L-methionine + Phosphatidyl-N-dimethylethanolamine <=> S-Adenosyl-L-homocysteine + Phosphatidylcholine (R01320, EC 2.1.1.71). Catalysed by phosphatidylethanolamine/phosphatidyl-N-methylethanolamine N-methyltransferase: PEMT.
* Phosphatidylethanolamine <=> 1,2-Diacyl-sn-glycerol. CDP-ethanolamine + 1,2-Diacyl-sn-glycerol <=> CMP + Phosphatidylethanolamine (R02057, EC 2.7.8.1). Catalysed by ethanolaminephosphotransferase: 104310551, SELENOI (104324520); choline/ethanolamine phosphotransferase: CEPT1 (104319010).
* Phosphatidylserine <=> Phosphatidylethanolamine. Phosphatidylethanolamine + L-Serine <=> Phosphatidylserine + Ethanolamine (R07376, EC 2.7.8.29). Catalysed by phosphatidylserine synthase 2: PTDSS2 (104311355).
* ADP <=> ATP. ATP + NDP <=> ADP + Nucleoside triphosphate (R00331, EC 2.7.4.6). Catalysed by nucleoside-diphosphate kinase: 104310556, NME2 (104312271), NME7 (104315613), NME3 (104318684); adenylate/nucleoside-diphosphate kinase: 104312495.
* L-Ornithine <=> L-Glutamate 5-semialdehyde. L-Ornithine + 2-Oxoglutarate <=> L-Glutamate 5-semialdehyde + L-Glutamate (R00667, EC 2.6.1.13). Catalysed by ornithine--oxo-acid transaminase: OAT (104322272).
* L-Glutamate 5-semialdehyde <=> L-Glutamyl 5-phosphate. L-Glutamate 5-semialdehyde + Orthophosphate + NADP+ <=> L-Glutamyl 5-phosphate + NADPH + H+ (R03313, EC 1.2.1.41). Catalysed by delta-1-pyrroline-5-carboxylate synthetase: ALDH18A1.
* L-Ornithine <=> Putrescine. L-Ornithine <=> Putrescine + CO2 (R00670, EC 4.1.1.17). Catalysed by ornithine decarboxylase: ODC1 (104322044).
* N-Methylputrescine <=> 1-Methylpyrrolinium. N-Methylputrescine + Oxygen + H+ <=> 1-Methylpyrrolinium + Hydrogen peroxide + Ammonia (R04027, EC 1.4.3.21). Catalysed by primary-amine oxidase: AOC3, 104324483.
* S-Adenosylmethioninamine + Putrescine <=> Spermidine. S-Adenosylmethioninamine + Putrescine <=> 5'-Methylthioadenosine + Spermidine (R01920, EC 2.5.1.16). Catalysed by spermidine synthase: SRM (104311429).
* sn-Glycerol 3-phosphate <=> Glycerone phosphate. sn-Glycerol 3-phosphate + NAD+ <=> Glycerone phosphate + NADH + H+ (R00842, EC 1.1.1.8). Catalysed by glycerol-3-phosphate dehydrogenase (NAD+): GPD1L (104311997), 104318916, GPD1 (104322105).
* sn-Glycerol 3-phosphate <=> Glycerone phosphate. sn-Glycerol 3-phosphate + FAD <=> Glycerone phosphate + FADH2 (R00848, EC 1.1.5.3). Catalysed by glycerol-3-phosphate dehydrogenase: GPD2 (104323154).
* sn-Glycerol 3-phosphate <=> 1-Acyl-sn-glycerol 3-phosphate. sn-Glycerol 3-phosphate + Acyl-CoA <=> 1-Acyl-sn-glycerol 3-phosphate + CoA (R00851, EC 2.3.1.15). Catalysed by glycerol-3-phosphate O-acyltransferase 1/2: GPAM (104318987); glycerol-3-phosphate O-acyltransferase 3/4: AGPAT9 (104310965), GPAT4 (104311366), 104324239.
* D-Ribulose 5-phosphate <=> D-Xylulose 5-phosphate (R01529, EC 5.1.3.1). Catalysed by ribulose-phosphate 3-epimerase: RPE (104321819).
* 4-Hydroxy-3-polyprenylbenzoate <=> 3,4-Dihydroxy-5-polyprenylbenzoate. 4-Hydroxy-3-polyprenylbenzoate + 2 Reduced [2Fe-2S] ferredoxin + Oxygen + 2 H+ <=> 3,4-Dihydroxy-5-polyprenylbenzoate + 2 Oxidized [2Fe-2S] ferredoxin + H2O (R08770, EC 1.14.15.45). Catalysed by 4-hydroxy-3-polyprenylbenzoate 5-hydroxylase / 2-methoxy-6-polyprenylphenol 4-hydroxylase: COQ6 (104311214).
* 3,4-Dihydroxy-5-polyprenylbenzoate <=> 3-Methoxy-4-hydroxy-5-polyprenylbenzoate. 3,4-Dihydroxy-5-polyprenylbenzoate + S-Adenosyl-L-methionine <=> 3-Methoxy-4-hydroxy-5-polyprenylbenzoate + S-Adenosyl-L-homocysteine (R08771, EC 2.1.1.114). Catalysed by polyprenyldihydroxybenzoate methyltransferase / 3-demethylubiquinol 3-O-methyltransferase: COQ3 (104311622).
* 3-Methoxy-4-hydroxy-5-polyprenylbenzoate <=> 2-Polyprenyl-6-methoxyphenol. 3-Methoxy-4-hydroxy-5-polyprenylbenzoate <=> 2-Polyprenyl-6-methoxyphenol + CO2 (R08772, EC 4.1.1.130). Catalysed by 4-hydroxy-3-methoxy-5-polyprenylbenzoate decarboxylase: COQ4 (104316749).
* 2-Polyprenyl-6-methoxyphenol <=> 2-Polyprenyl-6-methoxy-1,4-benzoquinone. 2-Polyprenyl-6-methoxyphenol + Oxygen <=> 2-Polyprenyl-6-methoxy-1,4-benzoquinone + H2O (R08773, EC 1.14.13.-). Catalysed by 4-hydroxy-3-polyprenylbenzoate 5-hydroxylase / 2-methoxy-6-polyprenylphenol 4-hydroxylase: COQ6.
* 2-Polyprenyl-6-methoxy-1,4-benzoquinone <=> 2-Polyprenyl-3-methyl-6-methoxy-1,4-benzoquinone. 2-Polyprenyl-6-methoxy-1,4-benzoquinone + S-Adenosyl-L-methionine <=> 2-Polyprenyl-3-methyl-6-methoxy-1,4-benzoquinone + S-Adenosyl-L-homocysteine (R08774). Catalysed by 2-methoxy-6-polyprenyl-1,4-benzoquinol methylase: COQ5.
* 2-Polyprenyl-3-methyl-6-methoxy-1,4-benzoquinone <=> 2-Polyprenyl-3-methyl-5-hydroxy-6-methoxy-1,4-benzoquinone. 2-Polyprenyl-3-methyl-6-methoxy-1,4-benzoquinone + Reduced acceptor + Oxygen <=> 2-Polyprenyl-3-methyl-5-hydroxy-6-methoxy-1,4-benzoquinone + Acceptor + H2O (R08775, EC 1.14.13.-). Catalysed by 3-demethoxyubiquinol 3-hydroxylase: COQ7.
* 2-Polyprenyl-3-methyl-5-hydroxy-6-methoxy-1,4-benzoquinone <=> Ubiquinone. 2-Polyprenyl-3-methyl-5-hydroxy-6-methoxy-1,4-benzoquinone + S-Adenosyl-L-methionine <=> Ubiquinone + S-Adenosyl-L-homocysteine (R08781, EC 2.1.1.64). Catalysed by polyprenyldihydroxybenzoate methyltransferase / 3-demethylubiquinol 3-O-methyltransferase: COQ3.
* 2-Polyprenyl-3-methyl-6-methoxy-1,4-benzoquinone <=> 2-Polyprenyl-3-methyl-5-hydroxy-6-methoxy-1,4-benzoquinone. 2-Polyprenyl-3-methyl-6-methoxy-1,4-benzoquinone + NADH + Oxygen <=> 2-Polyprenyl-3-methyl-5-hydroxy-6-methoxy-1,4-benzoquinone + NAD+ + H2O (R13408, EC 1.14.13.253). Catalysed by 3-demethoxyubiquinone 3-hydroxylase (NADH): COQ7.
* D-Fructose 6-phosphate <=> D-Fructose 1,6-bisphosphate. ATP + D-Fructose 6-phosphate <=> ADP + D-Fructose 1,6-bisphosphate (R00756, EC 2.7.1.11). Catalysed by 6-phosphofructokinase 1: PFKP (104325643).
* D-Fructose 1,6-bisphosphate <=> Glycerone phosphate + D-Glyceraldehyde 3-phosphate (R01068, EC 4.1.2.13). Catalysed by fructose-bisphosphate aldolase, class I: ALDOB (104317644).
* D-Glyceraldehyde 3-phosphate <=> Glycerone phosphate (R01015, EC 5.3.1.1). Catalysed by triosephosphate isomerase (TIM): TPI1 (104313903).
* D-Glyceraldehyde 3-phosphate <=> 3-Phospho-D-glyceroyl phosphate. D-Glyceraldehyde 3-phosphate + Orthophosphate + NAD+ <=> 3-Phospho-D-glyceroyl phosphate + NADH + H+ (R01061, EC 1.2.1.12). Catalysed by glyceraldehyde 3-phosphate dehydrogenase (phosphorylating): GAPDH (104320813).
* D-Glyceraldehyde 3-phosphate + D-Fructose 6-phosphate <=> D-Erythrose 4-phosphate + D-Xylulose 5-phosphate. D-Fructose 6-phosphate + D-Glyceraldehyde 3-phosphate <=> D-Erythrose 4-phosphate + D-Xylulose 5-phosphate (R01067, EC 2.2.1.1). Catalysed by transketolase: TKT (104319348).
* D-Glyceraldehyde 3-phosphate + Sedoheptulose 7-phosphate <=> D-Xylulose 5-phosphate + D-Ribose 5-phosphate. Sedoheptulose 7-phosphate + D-Glyceraldehyde 3-phosphate <=> D-Ribose 5-phosphate + D-Xylulose 5-phosphate (R01641, EC 2.2.1.1). Catalysed by transketolase: TKT.
* D-Ribose 5-phosphate <=> 5-Phospho-alpha-D-ribose 1-diphosphate. ATP + D-Ribose 5-phosphate <=> AMP + 5-Phospho-alpha-D-ribose 1-diphosphate (R01049, EC 2.7.6.1). Catalysed by ribose-phosphate pyrophosphokinase: PRPS2 (104312213), PRPS1 (104312327).
* D-Ribose 5-phosphate <=> D-Ribulose 5-phosphate (R01056, EC 5.3.1.6). Catalysed by ribose 5-phosphate isomerase A: RPIA (104313433).
* D-Glyceraldehyde 3-phosphate + Sedoheptulose 7-phosphate <=> D-Erythrose 4-phosphate + D-Fructose 6-phosphate. Sedoheptulose 7-phosphate + D-Glyceraldehyde 3-phosphate <=> D-Erythrose 4-phosphate + D-Fructose 6-phosphate (R08575, EC 2.2.1.2). Catalysed by transaldolase: TALDO1 (104322433).
* D-Fructose 6-phosphate <=> D-Fructose 1,6-bisphosphate. D-Fructose 1,6-bisphosphate + H2O <=> D-Fructose 6-phosphate + Orthophosphate (R00762, EC 3.1.3.11). Catalysed by fructose-1,6-bisphosphatase I: 104317299, 104317319.
* L-2-Aminoadipate <=> 2-Oxoadipate. L-2-Aminoadipate + 2-Oxoglutarate <=> 2-Oxoadipate + L-Glutamate (R01939, EC 2.6.1.39). Catalysed by kynurenine/2-aminoadipate aminotransferase: AADAT (104322850).
* 2-Oxoadipate <=> Glutaryl-CoA. 2-Oxoadipate + CoA + NAD+ <=> Glutaryl-CoA + CO2 + NADH + H+ (R01933, EC 1.2.1.-). Catalysed by dihydrolipoyl dehydrogenase: DLD; 2-oxoglutarate dehydrogenase E2 component (dihydrolipoamide succinyltransferase): DLST; 2-oxoadipate dehydrogenase E1 component: DHTKD1 (104325563).
* L-2-Aminoadipate 6-semialdehyde <=> N6-(L-1,3-Dicarboxypropyl)-L-lysine. N6-(L-1,3-Dicarboxypropyl)-L-lysine + NAD+ + H2O <=> L-Glutamate + L-2-Aminoadipate 6-semialdehyde + NADH + H+ (R02313, EC 1.5.1.9). Catalysed by alpha-aminoadipic semialdehyde synthase: AASS (104319552).
* N6-(L-1,3-Dicarboxypropyl)-L-lysine <=> L-Lysine. N6-(L-1,3-Dicarboxypropyl)-L-lysine + NADP+ + H2O <=> L-Lysine + 2-Oxoglutarate + NADPH + H+ (R00716, EC 1.5.1.8). Catalysed by alpha-aminoadipic semialdehyde synthase: AASS.
* L-2-Aminoadipate <=> L-2-Aminoadipate 6-semialdehyde. L-2-Aminoadipate 6-semialdehyde + NAD+ + H2O <=> L-2-Aminoadipate + NADH + H+ (R03102, EC 1.2.1.31). Catalysed by aldehyde dehydrogenase family 7 member A1: ALDH7A1.
* L-2-Aminoadipate <=> L-2-Aminoadipate 6-semialdehyde. L-2-Aminoadipate 6-semialdehyde + NADP+ + H2O <=> L-2-Aminoadipate + NADPH + H+ (R03103, EC 1.2.1.31). Catalysed by aldehyde dehydrogenase family 7 member A1: ALDH7A1.
* Cephalosporin C <=> (7R)-7-(5-Carboxy-5-oxopentanoyl)aminocephalosporinate. Cephalosporin C + H2O + Oxygen <=> (7R)-7-(5-Carboxy-5-oxopentanoyl)aminocephalosporinate + Ammonia + Hydrogen peroxide (R07400, EC 1.4.3.3). Catalysed by D-amino-acid oxidase: DAO (104322088).
* S-Adenosyl-L-methionine <=> S-Adenosylmethioninamine. S-Adenosyl-L-methionine + H+ <=> S-Adenosylmethioninamine + CO2 (R00178, EC 4.1.1.50). Catalysed by S-adenosylmethionine decarboxylase: AMD1 (104324209).
* L-Arginine <=> Urea + L-Ornithine. L-Arginine + H2O <=> L-Ornithine + Urea (R00551, EC 3.5.3.1). Catalysed by arginase: ARG2 (104310831).
* L-Arginine <=> L-Citrulline. 2 L-Arginine + 4 Oxygen + 3 NADPH + 3 H+ <=> 2 Nitric oxide + 2 L-Citrulline + 3 NADP+ + 4 H2O (R00557, EC 1.14.13.39). Catalysed by nitric-oxide synthase, brain: NOS1 (104317081); nitric-oxide synthase, inducible: NOS2 (104317908).
* L-Arginine <=> Agmatine. L-Arginine <=> Agmatine + CO2 (R00566, EC 4.1.1.19). Catalysed by arginine decarboxylase: AZIN2 (104320126).
* Propanoyl-CoA <=> (S)-Methylmalonyl-CoA. ATP + Propanoyl-CoA + HCO3- <=> ADP + Orthophosphate + (S)-Methylmalonyl-CoA (R01859, EC 6.4.1.3). Catalysed by propionyl-CoA carboxylase beta subunit: PCCB (104320851).
* Isocitrate <=> 2-Oxoglutarate. Isocitrate + NAD+ <=> 2-Oxoglutarate + CO2 + NADH + H+ (R00709, EC 1.1.1.41). Catalysed by isocitrate dehydrogenase (NAD+): IDH3A (104320850), IDH3B (104323588).
* Isocitrate <=> Oxalosuccinate. Isocitrate + NADP+ <=> Oxalosuccinate + NADPH + H+ (R01899, EC 1.1.1.42). Catalysed by isocitrate dehydrogenase: IDH1 (104311850).
* Oxalosuccinate <=> 2-Oxoglutarate. Oxalosuccinate <=> 2-Oxoglutarate + CO2 (R00268, EC 1.1.1.42). Catalysed by isocitrate dehydrogenase: IDH1.
* (S)-Malate <=> Fumarate. (S)-Malate <=> Fumarate + H2O (R01082, EC 4.2.1.2). Catalysed by fumarate hydratase, class II: FH (104318473).
* D-Glucose 1-phosphate <=> alpha-D-Glucose 6-phosphate (R00959, EC 5.4.2.2). Catalysed by phosphoglucomutase: PGM1 (104320158); phosphoglucomutase / phosphopentomutase: PGM2 (104321029).
* alpha-D-Glucose 6-phosphate <=> beta-D-Glucose 6-phosphate (R02739, EC 5.3.1.9). Catalysed by glucose-6-phosphate isomerase: GPI (104310645).
* beta-D-Glucose 6-phosphate <=> D-Glucono-1,5-lactone 6-phosphate. beta-D-Glucose 6-phosphate + NADP+ <=> D-Glucono-1,5-lactone 6-phosphate + NADPH + H+ (R02736, EC 1.1.1.363, 1.1.1.49). Catalysed by hexose-6-phosphate dehydrogenase: H6PD (104324653).
* D-Glucono-1,5-lactone 6-phosphate <=> 6-Phospho-D-gluconate. D-Glucono-1,5-lactone 6-phosphate + H2O <=> 6-Phospho-D-gluconate (R02035, EC 3.1.1.31). Catalysed by hexose-6-phosphate dehydrogenase: H6PD.
* 6-Phospho-D-gluconate <=> D-Ribulose 5-phosphate. 6-Phospho-D-gluconate + NADP+ <=> D-Ribulose 5-phosphate + CO2 + NADPH + H+ (R01528, EC 1.1.1.44). Catalysed by 6-phosphogluconate dehydrogenase: PGD (104311123).
* 6-Phospho-D-gluconate <=> D-Ribulose 5-phosphate. 6-Phospho-D-gluconate + NAD+ <=> D-Ribulose 5-phosphate + CO2 + NADH + H+ (R10221, EC 1.1.1.343). Catalysed by 6-phosphogluconate dehydrogenase: PGD.
* alpha-D-Glucose 6-phosphate <=> beta-D-Fructose 6-phosphate (R02740, EC 5.3.1.9). Catalysed by glucose-6-phosphate isomerase: GPI.
* alpha-D-Glucose 6-phosphate <=> D-Fructose 6-phosphate (R13199, EC 5.3.1.9). Catalysed by glucose-6-phosphate isomerase: GPI.
* D-Glucose 1-phosphate <=> D-Glucose 6-phosphate (R08639, EC 5.4.2.2). Catalysed by phosphoglucomutase: PGM1.
* D-Glucose 6-phosphate <=> D-Glucose. ATP + D-Glucose <=> ADP + D-Glucose 6-phosphate (R00299, EC 2.7.1.1). Catalysed by hexokinase: HK1 (104317561), HKDC1 (104319946), HK2 (104320094).
* D-Glucono-1,5-lactone <=> D-Gluconic acid. D-Glucono-1,5-lactone + H2O <=> D-Gluconic acid (R01519, EC 3.1.1.17). Catalysed by gluconolactonase: 104320143, 104320144.
* D-Gluconic acid <=> 6-Phospho-D-gluconate. ATP + D-Gluconic acid <=> ADP + 6-Phospho-D-gluconate (R01737, EC 2.7.1.12). Catalysed by gluconokinase: IDNK (104310653).
* D-Glucose 6-phosphate <=> D-Glucose. D-Glucose 6-phosphate + H2O <=> D-Glucose + Orthophosphate (R00303, EC 3.1.3.9). Catalysed by glucose-6-phosphatase: G6PC2 (104311839).
* D-Glucose 6-phosphate <=> D-Fructose 6-phosphate (R00771, EC 5.3.1.9). Catalysed by glucose-6-phosphate isomerase: GPI.
* 1D-myo-Inositol 3-phosphate <=> myo-Inositol. 1D-myo-Inositol 3-phosphate + H2O <=> myo-Inositol + Orthophosphate (R01187, EC 3.1.3.25). Catalysed by myo-inositol-1(or 4)-monophosphatase: IMPA1 (104312025), IMPA2 (104323605).
* Starch <=> D-Glucose 1-phosphate. Starch + Orthophosphate <=> Amylose + D-Glucose 1-phosphate (R02111, EC 2.4.1.1). Catalysed by glycogen phosphorylase: 104321314; glycogen debranching enzyme: AGL (104315418).
* Starch <=> Maltose + Dextrin. Starch <=> Dextrin + Maltose (R02112, EC 3.2.1.1). Catalysed by alpha-amylase: 104310405.
* Maltodextrin <=> Maltose. Maltodextrin + H2O <=> Maltose (R11262, EC 3.2.1.1). Catalysed by alpha-amylase: 104310405.
* Succinate <=> Succinyl-CoA. GTP + Succinate + CoA <=> GDP + Orthophosphate + Succinyl-CoA (R00432, EC 6.2.1.4). Catalysed by succinyl-CoA synthetase alpha subunit: SUCLG1 (104316093); succinyl-CoA synthetase beta subunit: SUCLA2 (104311107), SUCLG2 (104314287).
* Succinate <=> Succinyl-CoA. ITP + Succinate + CoA <=> IDP + Orthophosphate + Succinyl-CoA (R00727, EC 6.2.1.4). Catalysed by succinyl-CoA synthetase alpha subunit: SUCLG1; succinyl-CoA synthetase beta subunit: SUCLA2, SUCLG2.
* Succinate <=> Fumarate. Quinone + Succinate <=> Hydroquinone + Fumarate (R02164, EC 1.3.5.1). Catalysed by succinate dehydrogenase (ubiquinone) flavoprotein subunit: SDHA (104310943); succinate dehydrogenase (ubiquinone) iron-sulfur subunit: SDHB (104311618); succinate dehydrogenase (ubiquinone) cytochrome b560 subunit: SDHC (104319806); succinate dehydrogenase (ubiquinone) membrane anchor subunit: SDHD (104312848).
* L-Threonine <=> 2-Oxobutanoate. L-Threonine <=> 2-Oxobutanoate + Ammonia (R00996, EC 4.3.1.19). Catalysed by threonine dehydratase: 104316910.
* Fe-coproporphyrin III <=> Coproporphyrin III. Fe-coproporphyrin III + 2 H+ <=> Coproporphyrin III + Fe2+ (R11329, EC 4.99.1.9). Catalysed by protoporphyrin/coproporphyrin ferrochelatase: FECH.
* Aminofructose 6-phosphate <=> Iminoerythrose 4-phosphate. Aminofructose 6-phosphate + D-Ribose 5-phosphate <=> Iminoerythrose 4-phosphate + Sedoheptulose 7-phosphate (R06590, EC 2.2.1.1). Catalysed by transketolase: TKT.
* Cadaverine <=> 5-Aminopentanal. Cadaverine + H2O + Oxygen <=> 5-Aminopentanal + Ammonia + Hydrogen peroxide (R06740, EC 1.4.3.21). Catalysed by primary-amine oxidase: AOC3, 104324483.
* AMP <=> ADP. ADP + H2O <=> AMP + Orthophosphate (R00122, EC 3.6.1.5). Catalysed by apyrase: ENTPD1, ENTPD3, 104322864.
* AMP <=> ADP. ATP + AMP <=> 2 ADP (R00127, EC 2.7.4.3). Catalysed by adenylate kinase: AK2 (104312176), AK7 (104318501); adenylate kinase: AK6 (104311804); adenylate/nucleoside-diphosphate kinase: 104312495.
* AMP <=> IMP. AMP + H2O <=> IMP + Ammonia (R00181, EC 3.5.4.6). Catalysed by AMP deaminase: AMPD3 (104311101), AMPD1 (104318407).
* IMP <=> 1-(5'-Phosphoribosyl)-5-formamido-4-imidazolecarboxamide. IMP + H2O <=> 1-(5'-Phosphoribosyl)-5-formamido-4-imidazolecarboxamide (R01127, EC 3.5.4.10). Catalysed by phosphoribosylaminoimidazolecarboxamide formyltransferase / IMP cyclohydrolase: ATIC (104323571).
* IMP <=> Xanthosine 5'-phosphate. IMP + NAD+ + H2O <=> Xanthosine 5'-phosphate + NADH + H+ (R01130, EC 1.1.1.205). Catalysed by IMP dehydrogenase: IMPDH2 (104321703).
* Xanthosine 5'-phosphate <=> Xanthine. Xanthosine 5'-phosphate + Diphosphate <=> Xanthine + 5-Phospho-alpha-D-ribose 1-diphosphate (R02142, EC 2.4.2.8). Catalysed by hypoxanthine phosphoribosyltransferase: HPRT1 (104314301), 104318060.
* Xanthosine 5'-phosphate <=> Xanthosine. Xanthosine 5'-phosphate + H2O <=> Xanthosine + Orthophosphate (R02719, EC 3.1.3.5). Catalysed by 5'-nucleotidase: NT5C1A (104311309), NT5C1B (104311757), NT5C2 (104314444), 104317999, NT5M (104318524), NT5C (104319226).
* Xanthosine <=> Xanthine. Xanthosine + Orthophosphate <=> Xanthine + alpha-D-Ribose 1-phosphate (R02297, EC 2.4.2.1). Catalysed by purine-nucleoside phosphorylase: PNP (104311323).
* AMP <=> ADP. Nucleoside triphosphate + AMP <=> NDP + ADP (R00333, EC 2.7.4.10). Catalysed by nucleoside-triphosphate--adenylate kinase: AK3 (104312093).
* L-Asparagine <=> L-Aspartate. L-Asparagine + H2O <=> L-Aspartate + Ammonia (R00485, EC 3.5.1.1). Catalysed by L-asparaginase / beta-aspartyl-peptidase: ASRGL1 (104322727).
* Sulfate <=> Adenylyl sulfate. ATP + Sulfate <=> Diphosphate + Adenylyl sulfate (R00529, EC 2.7.7.4). Catalysed by 3'-phosphoadenosine 5'-phosphosulfate synthase: PAPSS1 (104314616), PAPSS2 (104323703).
* L-Asparagine <=> L-Aspartate. ATP + L-Aspartate + L-Glutamine + H2O <=> AMP + Diphosphate + L-Asparagine + L-Glutamate (R00578, EC 6.3.5.4). Catalysed by asparagine synthase (glutamine-hydrolysing): ASNS (104310841).
* (S)-Lactate <=> Pyruvate. (S)-Lactate + NAD+ <=> Pyruvate + NADH + H+ (R00703, EC 1.1.1.27). Catalysed by L-lactate dehydrogenase: LDHB (104311688), 104311726.
* Ethanol <=> Acetaldehyde. Ethanol + NADP+ <=> Acetaldehyde + NADPH + H+ (R00746, EC 1.1.1.2). Catalysed by alcohol dehydrogenase (NADP+): AKR1A1 (104326019).
* Ethanol <=> Acetaldehyde. Ethanol + NAD+ <=> Acetaldehyde + NADH + H+ (R00754, EC 1.1.1.1). Catalysed by S-(hydroxymethyl)glutathione dehydrogenase / alcohol dehydrogenase: ADH5 (104322151); alcohol dehydrogenase 1/7: 104310967, 104311110.
* 5-Phosphoribosylamine <=> 5-Phospho-alpha-D-ribose 1-diphosphate. 5-Phosphoribosylamine + Diphosphate + L-Glutamate <=> L-Glutamine + 5-Phospho-alpha-D-ribose 1-diphosphate + H2O (R01072, EC 2.4.2.14). Catalysed by amidophosphoribosyltransferase: PPAT (104310927).
* L-Leucine <=> 4-Methyl-2-oxopentanoate. L-Leucine + 2-Oxoglutarate <=> 4-Methyl-2-oxopentanoate + L-Glutamate (R01090, EC 2.6.1.42). Catalysed by branched-chain amino acid aminotransferase: BCAT1.
* Butanoyl-CoA <=> Crotonoyl-CoA. Butanoyl-CoA + FAD <=> FADH2 + Crotonoyl-CoA (R01175, EC 1.3.3.6, 1.3.8.1, 1.3.8.7). Catalysed by acyl-CoA oxidase: ACOX1, ACOX3; butyryl-CoA dehydrogenase: ACADS (104325699); acyl-CoA dehydrogenase: ACADM (104319156); short-chain 2-methylacyl-CoA dehydrogenase: ACADSB (104311736).
* alpha-D-Glucose <=> beta-D-Glucose (R01602, EC 5.1.3.3). Catalysed by aldose 1-epimerase: GALM (104323766).
* beta-D-Glucose <=> beta-D-Glucose 6-phosphate. ATP + beta-D-Glucose <=> ADP + beta-D-Glucose 6-phosphate (R01600, EC 2.7.1.1). Catalysed by hexokinase: HK1, HKDC1, HK2.
* beta-D-Glucose <=> beta-D-Glucose 6-phosphate. beta-D-Glucose + ADP <=> beta-D-Glucose 6-phosphate + AMP (R09086, EC 2.7.1.147). Catalysed by ADP-dependent glucokinase: ADPGK (104316891).
* alpha-D-Glucose <=> alpha-D-Glucose 6-phosphate. ATP + alpha-D-Glucose <=> ADP + alpha-D-Glucose 6-phosphate (R01786, EC 2.7.1.1). Catalysed by hexokinase: HK1, HKDC1, HK2.
* (S)-3-Hydroxybutanoyl-CoA <=> Acetoacetyl-CoA. (S)-3-Hydroxybutanoyl-CoA + NAD+ <=> Acetoacetyl-CoA + NADH + H+ (R01975, EC 1.1.1.35). Catalysed by 3-hydroxyacyl-CoA dehydrogenase: HADH (104311456); enoyl-CoA hydratase / 3-hydroxyacyl-CoA dehydrogenase / 3,2-trans-enoyl-CoA isomerase: EHHADH (104317864).
* 2-Hexaprenyl-3-methyl-5-hydroxy-6-methoxy-1,4-benzoquinone <=> Ubiquinone-6. 2-Hexaprenyl-3-methyl-5-hydroxy-6-methoxy-1,4-benzoquinone + S-Adenosyl-L-methionine <=> Ubiquinone-6 + S-Adenosyl-L-homocysteine (R02175, EC 2.1.1.64). Catalysed by polyprenyldihydroxybenzoate methyltransferase / 3-demethylubiquinol 3-O-methyltransferase: COQ3.
* Bilirubin <=> Bilirubin beta-diglucuronide. 2 UDP-glucuronate + Bilirubin <=> 2 UDP + Bilirubin beta-diglucuronide (R02389, EC 2.4.1.17). Catalysed by glucuronosyltransferase: 104312938, UGT1A1 (104314572), 104317153, 104317156, 104325489.
* Bilirubin <=> Biliverdin. Bilirubin + NAD+ <=> Biliverdin + NADH + H+ (R02391, EC 1.3.1.24). Catalysed by biliverdin reductase: BLVRA (104324748); biliverdin reductase / flavin reductase: BLVRB (104321959).
* Bilirubin <=> Biliverdin. Bilirubin + NADP+ <=> Biliverdin + NADPH + H+ (R02393, EC 1.3.1.24). Catalysed by biliverdin reductase: BLVRA; biliverdin reductase / flavin reductase: BLVRB.
* Prunasin <=> Mandelonitrile. Prunasin + H2O <=> Mandelonitrile + D-Glucose (R02558, EC 3.2.1.21). Catalysed by beta-glucosidase: 104325388.
* Long-chain acyl-CoA <=> Long-chain fatty acid. Long-chain acyl-CoA + H2O <=> Long-chain fatty acid + CoA (R09450, EC 3.1.2.2). Catalysed by acyl-coenzyme A thioesterase 1/2/4: 104316435, 104318326, 104323556.
* Long-chain acyl-CoA <=> Long-chain alcohol. Long-chain acyl-CoA + 2 NADPH + 2 H+ <=> Long-chain alcohol + 2 NADP+ + CoA (R10104, EC 1.2.1.84). Catalysed by alcohol-forming fatty acyl-CoA reductase: FAR1 (104310474), FAR2 (104318237).
* Prunasin <=> Amygdalin. Prunasin + D-Glucose <=> Amygdalin + H2O (R02985, EC 3.2.1.21). Catalysed by beta-glucosidase: 104325388.
* (S)-3-Hydroxybutanoyl-CoA <=> Crotonoyl-CoA. (S)-3-Hydroxybutanoyl-CoA <=> Crotonoyl-CoA + H2O (R03026, EC 4.2.1.17). Catalysed by enoyl-CoA hydratase / 3-hydroxyacyl-CoA dehydrogenase / 3,2-trans-enoyl-CoA isomerase: EHHADH; enoyl-CoA hydratase / long-chain 3-hydroxyacyl-CoA dehydrogenase: HADHA (104318448).
* (S)-2-Methylbutanoyl-CoA <=> 2-Methylbut-2-enoyl-CoA. (S)-2-Methylbutanoyl-CoA + Acceptor <=> 2-Methylbut-2-enoyl-CoA + Reduced acceptor (R03172, EC 1.3.8.1, 1.3.8.5, 1.3.8.7). Catalysed by butyryl-CoA dehydrogenase: ACADS; acyl-CoA dehydrogenase: ACADM; short-chain 2-methylacyl-CoA dehydrogenase: ACADSB.
* Links (S)-2-Methylbutanoyl-CoA and CoA. (S)-2-Methylbutanoyl-CoA + Enzyme N6-(dihydrolipoyl)lysine <=> CoA + [Dihydrolipoyllysine-residue (2-methylpropanoyl)transferase] S-(2-methylbutanoyl)dihydrolipoyllysine (R03174, EC 2.3.1.168). Catalysed by 2-oxoisovalerate dehydrogenase E2 component (dihydrolipoyl transacylase): DBT (104321010).
* Calcidiol <=> Vitamin D3. Calcidiol + [Oxidized NADPH---hemoprotein reductase] + H2O <=> Vitamin D3 + [Reduced NADPH---hemoprotein reductase] + Oxygen (R03611, EC 1.14.14.24). Catalysed by vitamin D 25-hydroxylase: CYP2R1 (104320456).
* 5-Phosphoribosylamine <=> 5'-Phosphoribosylglycinamide. ATP + 5-Phosphoribosylamine + Glycine <=> ADP + Orthophosphate + 5'-Phosphoribosylglycinamide (R04144, EC 6.3.4.13). Catalysed by phosphoribosylamine--glycine ligase / phosphoribosylglycinamide formyltransferase / phosphoribosylformylglycinamidine cyclo-ligase: GART (104310807), 104317815.
* 5'-Phosphoribosylglycinamide <=> 5'-Phosphoribosyl-N-formylglycinamide. 10-Formyltetrahydrofolate + 5'-Phosphoribosylglycinamide <=> Tetrahydrofolate + 5'-Phosphoribosyl-N-formylglycinamide (R04325, EC 2.1.2.2). Catalysed by phosphoribosylamine--glycine ligase / phosphoribosylglycinamide formyltransferase / phosphoribosylformylglycinamidine cyclo-ligase: GART, 104317815.
* 2-(Formamido)-N1-(5'-phosphoribosyl)acetamidine <=> Aminoimidazole ribotide. ATP + 2-(Formamido)-N1-(5'-phosphoribosyl)acetamidine <=> ADP + Orthophosphate + Aminoimidazole ribotide (R04208, EC 6.3.3.1). Catalysed by phosphoribosylamine--glycine ligase / phosphoribosylglycinamide formyltransferase / phosphoribosylformylglycinamidine cyclo-ligase: GART, 104317815.
* 1-(5-Phospho-D-ribosyl)-5-amino-4-imidazolecarboxylate <=> Aminoimidazole ribotide. 1-(5-Phospho-D-ribosyl)-5-amino-4-imidazolecarboxylate <=> Aminoimidazole ribotide + CO2 (R04209, EC 4.1.1.21). Catalysed by phosphoribosylaminoimidazole carboxylase / phosphoribosylaminoimidazole-succinocarboxamide synthase: PAICS (104313976).
* 1-(5-Phospho-D-ribosyl)-5-amino-4-imidazolecarboxylate <=> 1-(5'-Phosphoribosyl)-5-amino-4-(N-succinocarboxamide)-imidazole. ATP + 1-(5-Phospho-D-ribosyl)-5-amino-4-imidazolecarboxylate + L-Aspartate <=> ADP + Orthophosphate + 1-(5'-Phosphoribosyl)-5-amino-4-(N-succinocarboxamide)-imidazole (R04591, EC 6.3.2.6). Catalysed by phosphoribosylaminoimidazole carboxylase / phosphoribosylaminoimidazole-succinocarboxamide synthase: PAICS.
* 1-(5'-Phosphoribosyl)-5-amino-4-(N-succinocarboxamide)-imidazole <=> 1-(5'-Phosphoribosyl)-5-amino-4-imidazolecarboxamide. 1-(5'-Phosphoribosyl)-5-amino-4-(N-succinocarboxamide)-imidazole <=> Fumarate + 1-(5'-Phosphoribosyl)-5-amino-4-imidazolecarboxamide (R04559, EC 4.3.2.2). Catalysed by adenylosuccinate lyase: ADSL (104310706).
* 1-(5'-Phosphoribosyl)-5-amino-4-imidazolecarboxamide <=> 1-(5'-Phosphoribosyl)-5-formamido-4-imidazolecarboxamide. 10-Formyltetrahydrofolate + 1-(5'-Phosphoribosyl)-5-amino-4-imidazolecarboxamide <=> Tetrahydrofolate + 1-(5'-Phosphoribosyl)-5-formamido-4-imidazolecarboxamide (R04560, EC 2.1.2.3). Catalysed by phosphoribosylaminoimidazolecarboxamide formyltransferase / IMP cyclohydrolase: ATIC.
* (2S,3S)-3-Hydroxy-2-methylbutanoyl-CoA <=> 2-Methylacetoacetyl-CoA. (2S,3S)-3-Hydroxy-2-methylbutanoyl-CoA + NAD+ <=> 2-Methylacetoacetyl-CoA + NADH + H+ (R04203, EC 1.1.1.35). Catalysed by 3-hydroxyacyl-CoA dehydrogenase: HADH; enoyl-CoA hydratase / 3-hydroxyacyl-CoA dehydrogenase / 3,2-trans-enoyl-CoA isomerase: EHHADH.
* (2S,3S)-3-Hydroxy-2-methylbutanoyl-CoA <=> 2-Methylbut-2-enoyl-CoA. (2S,3S)-3-Hydroxy-2-methylbutanoyl-CoA <=> 2-Methylbut-2-enoyl-CoA + H2O (R04204, EC 4.2.1.17). Catalysed by enoyl-CoA hydratase / 3-hydroxyacyl-CoA dehydrogenase / 3,2-trans-enoyl-CoA isomerase: EHHADH; enoyl-CoA hydratase / long-chain 3-hydroxyacyl-CoA dehydrogenase: HADHA.
* 1,7-Dimethylxanthine <=> 5-Acetylamino-6-formylamino-3-methyluracil (R07940, EC 2.3.1.5). Catalysed by arylamine N-acetyltransferase: 104318014, 104318015, NAT1 (104318016).
* 1,7-Dimethylxanthine <=> 1,7-Dimethyluric acid. 1,7-Dimethylxanthine + Oxygen + H2O <=> 1,7-Dimethyluric acid + Hydrogen peroxide (R07977, EC 1.17.3.2). Catalysed by xanthine dehydrogenase/oxidase: XDH (104317623).
* alpha-D-Glucose <=> alpha-D-Glucose 6-phosphate. alpha-D-Glucose + ADP <=> alpha-D-Glucose 6-phosphate + AMP (R09085, EC 2.7.1.147). Catalysed by ADP-dependent glucokinase: ADPGK.
* Very-long-chain (3R)-3-hydroxyacyl-CoA <=> Very-long-chain trans-2,3-dehydroacyl-CoA. Very-long-chain (3R)-3-hydroxyacyl-CoA <=> Very-long-chain trans-2,3-dehydroacyl-CoA + H2O (R10827, EC 4.2.1.134). Catalysed by very-long-chain (3R)-3-hydroxyacyl-CoA dehydratase: HACD4 (104314900), HACD3 (104315611), HACD2 (104321572), HACD1 (104324661).
* Very-long-chain trans-2,3-dehydroacyl-CoA <=> Very-long-chain acyl-CoA. Very-long-chain acyl-CoA + NADP+ <=> Very-long-chain trans-2,3-dehydroacyl-CoA + NADPH + H+ (R10828, EC 1.3.1.93). Catalysed by very-long-chain enoyl-CoA reductase: TECR (104324182).
* UDP-glucose <=> D-Glucose 1-phosphate. UDP-glucose + H2O <=> UMP + D-Glucose 1-phosphate (R00287, EC 3.6.1.9). Catalysed by ectonucleotide pyrophosphatase/phosphodiesterase family member 1/3: ENPP3 (104321301), ENPP1 (104323926).
* UDP-glucose <=> D-Glucose 1-phosphate. UTP + D-Glucose 1-phosphate <=> Diphosphate + UDP-glucose (R00289, EC 2.7.7.9). Catalysed by UTP--glucose-1-phosphate uridylyltransferase: UGP2 (104314526).
* UDP-glucose <=> Amylose. UDP-glucose + Amylose <=> UDP + Amylose (R00292, EC 2.4.1.11). Catalysed by glycogen synthase: GYS2 (104322844); glycogenin: GYG2 (104311895), GYG1 (104323186).
* D-Fructose <=> D-Fructose 6-phosphate. ATP + D-Fructose <=> ADP + D-Fructose 6-phosphate (R00760, EC 2.7.1.1). Catalysed by hexokinase: HK1, HKDC1, HK2.
* Sucrose <=> D-Fructose. Sucrose + H2O <=> D-Fructose + D-Glucose (R00801, EC 3.2.1.20). Catalysed by neutral alpha-glucosidase C: GANC (104322910).
* (S)-3-Methyl-2-oxopentanoic acid + Enzyme N6-(lipoyl)lysine <=> [Dihydrolipoyllysine-residue (2-methylpropanoyl)transferase] S-(2-methylbutanoyl)dihydrolipoyllysine + CO2 (R04225, EC 1.2.4.4). Catalysed by 2-oxoisovalerate dehydrogenase E1 component subunit beta: BCKDHB (104313522).
* Enzyme N6-(dihydrolipoyl)lysine + NAD+ <=> Enzyme N6-(lipoyl)lysine + NADH + H+ (R07618, EC 1.8.1.4). Catalysed by dihydrolipoyl dehydrogenase: DLD.

[Other genes on the map]
* BPNT2 (104325316): inositol monophosphatase 3 [K15759; EC 3.1.3.7]
